# Riboflavin metabolism - Francisella tularensis subsp. holarctica FSC200
KEGG pathway fti00740
Organism: Francisella tularensis subsp. holarctica FSC200 (Prokaryotes > Bacteria > other Gammaproteobacteria > Francisella)
Genes are placed on KEGG's reference pathway by orthology. The organism may not use every step.
Class: Metabolism > Metabolism of cofactors and vitamins

Riboflavin biosynthesis, plants and bacteria, GTP => riboflavin/FMN/FAD (module M00125, partly present)
1) GTP => 2,5-Diamino-6-(5-phospho-D-ribosylamino)pyrimidin-4(3H)-one. GTP + 4 H2O <=> Formate + 2,5-Diamino-6-(5-phospho-D-ribosylamino)pyrimidin-4(3H)-one + 2 Orthophosphate (R00425, EC 3.5.4.25). Catalysed by 3,4-dihydroxy 2-butanone 4-phosphate synthase / GTP cyclohydrolase II: ribAB (FTS_0068).
2) 2,5-Diamino-6-(5-phospho-D-ribosylamino)pyrimidin-4(3H)-one => 5-Amino-6-(5'-phosphoribosylamino)uracil. 2,5-Diamino-6-(5-phospho-D-ribosylamino)pyrimidin-4(3H)-one + H2O <=> 5-Amino-6-(5'-phosphoribosylamino)uracil + Ammonia (R03459, EC 3.5.4.26). Catalysed by diaminohydroxyphosphoribosylaminopyrimidine deaminase / 5-amino-6-(5-phosphoribosylamino)uracil reductase: ribD (FTS_0070).
3) 5-Amino-6-(5'-phosphoribosylamino)uracil => 5-Amino-6-(5'-phospho-D-ribitylamino)uracil. 5-Amino-6-(5'-phospho-D-ribitylamino)uracil + NADP+ <=> 5-Amino-6-(5'-phosphoribosylamino)uracil + NADPH + H+ (R03458, EC 1.1.1.193). Catalysed by diaminohydroxyphosphoribosylaminopyrimidine deaminase / 5-amino-6-(5-phosphoribosylamino)uracil reductase: ribD.
4) 5-Amino-6-(5'-phospho-D-ribitylamino)uracil => 5-Amino-6-(1-D-ribitylamino)uracil. Reaction R07280. No gene is listed for this step.
5) New starting compound: D-Ribulose 5-phosphate => L-3,4-Dihydroxybutan-2-one 4-phosphate. D-Ribulose 5-phosphate <=> L-3,4-Dihydroxybutan-2-one 4-phosphate + Formate (R07281, EC 4.1.99.12). Catalysed by 3,4-dihydroxy 2-butanone 4-phosphate synthase / GTP cyclohydrolase II: ribAB.
6) 5-Amino-6-(1-D-ribitylamino)uracil + L-3,4-Dihydroxybutan-2-one 4-phosphate => 6,7-Dimethyl-8-(D-ribityl)lumazine. 5-Amino-6-(1-D-ribitylamino)uracil + L-3,4-Dihydroxybutan-2-one 4-phosphate <=> 6,7-Dimethyl-8-(D-ribityl)lumazine + 2 H2O + Orthophosphate (R04457, EC 2.5.1.78). Catalysed by 6,7-dimethyl-8-ribityllumazine synthase: ribH (FTS_0067).
7) 6,7-Dimethyl-8-(D-ribityl)lumazine => Riboflavin. 2 6,7-Dimethyl-8-(D-ribityl)lumazine <=> Riboflavin + 5-Amino-6-(1-D-ribitylamino)uracil (R00066, EC 2.5.1.9). Catalysed by riboflavin synthase: ribC (FTS_0069).
8) Riboflavin => FMN. ATP + Riboflavin <=> ADP + FMN (R00549, EC 2.7.1.26). Catalysed by riboflavin kinase / FMN adenylyltransferase: ribF (FTS_0427).
9) FMN => FAD. ATP + FMN <=> Diphosphate + FAD (R00161, EC 2.7.7.2). Catalysed by riboflavin kinase / FMN adenylyltransferase: ribF.

Further reactions
- FMN => Riboflavin. FMN + H2O <=> Riboflavin + Orthophosphate (R00548, EC 3.1.3.2). Catalysed by lysosomal acid phosphatase: FTS_0029.
